Vitamin B12 metabolism in Bacillus cereus VD166
Subsystem of AGORA2 Bacillus cereus VD166, a genome-scale metabolic model of Bacillus cereus VD166, version 2.01. It holds 12 reactions and 10 genes.

- ATP + Cobinamide + H+ <-> Adenosyl cobinamide + triphosphate(5-) in the cytosol. Cobinamide adenyltransferase (EC 2.5.1.17), no gene assigned.
- Adenosyl cobinamide + ATP -> Adenosyl cobinamide phosphate + ADP + H+ in the cytosol. Adenosyl cobinamide kinase (EC 2.7.1.156), no gene assigned.
- Adenosyl cobinamide phosphate + GTP + H+ -> Adenosine-GDP-cobinamide + Diphosphate in the cytosol. Adenosyl cobinamide phosphate guanyltransferase (EC 2.7.1.156), no gene assigned.
- Adenosine-GDP-cobinamide + N1-(alpha-D-ribosyl)-5,6-dimethylbenzimidazole -> Adenosylcobalamin + GMP + H+ in the cytosol. Adenosylcobalamin 5-phosphate synthase (EC 3.1.3.73), no gene assigned.
- S-Adenosyl-L-methionine + cobalt-precorrin 5 + H2O -> Acetaldehyde + S-Adenosyl-L-homocysteine + cobalt-precorrin 6 + H+ in the cytosol. precorrin-5 C1-methyltransferase (EC 2.1.1.-), encoded by IK9_RS18235 or WP_000444381.1.
- S-Adenosyl-L-methionine + Precorrin 1 <-> S-Adenosyl-L-homocysteine + dihydrosirohydrochlorin in the cytosol. S adenosyl L methionine precorrin 1 C methyltransferase, encoded by IK9_RS13975 or IK9_RS17155.
- S-Adenosyl-L-methionine + Uroporphyrinogen III <-> S-Adenosyl-L-homocysteine + H+ + Precorrin 1 in the cytosol. S adenosyl L methionine uroporphyrinogen III C methyltransferase, encoded by IK9_RS17155 or IK9_RS13975.
- dihydrosirohydrochlorin + NAD+ -> H+ + NADH + sirohydrochlorin in the cytosol. sirohydrochlorin dehydrogenase (NAD) (EC 1.3.1.76, 2.1.1.107), encoded by 1053240.3.2794_2.peg or 1053240.3.2796_1.peg or 1053240.3.3429_1.peg or 1053240.3.3431_2.peg.
- Fe2+ + sirohydrochlorin -> 3 H+ + Siroheme in the cytosol. sirohydrochlorin ferrochelatase (EC 2.1.1.107, 1.3.1.76, 4.99.1.4), no gene assigned.
- 2 S-Adenosyl-L-methionine + Coproporphyrinogen III -> 2 CO2 + 2 5-Deoxyadenosine + 2 L-methionine + Protoporphyrinogen IX in the cytosol. Oxygen Independent coproporphyrinogen-III oxidase (EC 1.3.99.22), encoded by IK9_RS19745.
- ATP + Cob(I)yrinate a,c diamide + H+ -> Adenosyl cobyrinate diamide + triphosphate(5-) in the cytosol. cob(I)yrinic acid a,c-diamide adenosyltransferase (EC 2.5.1.17), encoded by 1053240.3.3379_30.peg.
- N1-(5-Phospho-alpha-D-ribosyl)-5,6-dimethylbenzimidazole + H2O -> phosphate + N1-(alpha-D-ribosyl)-5,6-dimethylbenzimidazole in the cytosol. alpha-ribazole 5-phosphate phosphatase (EC 3.1.3.-), no gene assigned.

Genes: IK9_RS18235, WP_000444381.1, IK9_RS19745, 1053240.3.3379_30.peg, IK9_RS13975, IK9_RS17155, 1053240.3.2794_2.peg, 1053240.3.2796_1.peg, 1053240.3.3429_1.peg, 1053240.3.3431_2.peg